One subsystem of S1SBMLmodel (Benjamin-Reyes-S/MitoCore-curation-workflow), a genome-scale metabolic model of Homo sapiens: 5 reactions and 2 genes.

- 2 H [mitochondrion] + NADPH [mitochondrion] + (S)-1-Pyrroline-5-carboxylate [mitochondrion] + 0.000136984 prot_pool pseudometabolite for unmeasured proteins [autoPACMEN] => NADP [mitochondrion] + L-Proline [mitochondrion]. P5CRm (S)-1-Pyrroline-5-carboxylate + NADPH + H+ --> L-Proline + NADP+ (EC 1.5.1.2), encoded by PYCR1.
- 2 H [mitochondrion] + NADH [mitochondrion] + (S)-1-Pyrroline-5-carboxylate [mitochondrion] + 6.63584e-05 prot_pool pseudometabolite for unmeasured proteins [autoPACMEN] => NAD [mitochondrion] + L-Proline [mitochondrion]. P5CRxm (S)-1-Pyrroline-5-carboxylate + NADH + H+ --> L-Proline + NAD+ (EC 1.5.1.2), encoded by PYCR1.
- ATP [mitochondrion] + L-Glutamate [mitochondrion] + 2.26757e-05 Pseudo-metabolite of protein ENSG00000059573 [sMOMENT] + 0.00197964 prot_pool pseudometabolite for unmeasured proteins [autoPACMEN] => ADP [mitochondrion] + L-Glutamyl 5-phosphate [mitochondrion]. GLU5Km ATP + L-Glutamate --> ADP + L-Glutamyl 5-phosphate (EC 2.7.2.11), encoded by ALDH18A1.
- H + NADPH + L-Glutamyl 5-phosphate => NADP + Orthophosphate + L-Glutamate 5-semialdehyde in the mitochondrion. G5SDym L-Glutamyl 5-phosphate + NADPH + H+ --> L-Glutamate 5-semialdehyde + Orthophosphate + NADP+ (EC 1.2.1.41), encoded by ALDH18A1.
- NADP + Orthophosphate + L-Glutamate 5-semialdehyde => H + NADPH + L-Glutamyl 5-phosphate in the mitochondrion. G5SDym L-Glutamyl 5-phosphate + NADPH + H+ --> L-Glutamate 5-semialdehyde + Orthophosphate + NADP+ (EC 1.2.1.41), encoded by ALDH18A1.

Genes: PYCR1, ALDH18A1

Subsystem: Proline synthesis